Cardiolipin Biosynthesis CL(20:4(5Z,8Z,11Z,14Z)/18:2(9Z,12Z)/22:5(7Z,10Z,13Z,16Z,19Z)/22:5(4Z,7Z,10Z,13Z,16Z)) (SMP0079887, PW080903)

Organism: Bos taurus
Category: Metabolic

Steps:
1. NADH + Dihydroxyacetone phosphate + Hydrogen Ion => NAD + Glycerol 3-phosphate; catalyst: Glycerol-3-phosphate dehydrogenase [NAD(+)], cytoplasmic (GPD1)
2. Arachidonyl-CoA + Glycerol 3-phosphate => Coenzyme A + LPA(20:4(5Z,8Z,11Z,14Z)/0:0); catalyst: Dihydroxyacetone phosphate acyltransferase (GNPAT)
3. Linoleoyl-CoA + LPA(20:4(5Z,8Z,11Z,14Z)/0:0) => PA(20:4(5Z,8Z,11Z,14Z)/18:2(9Z,12Z)) + Coenzyme A; catalyst: 1-acyl-sn-glycerol-3-phosphate acyltransferase delta (AGPAT4)
4. Transport: PA(20:4(5Z,8Z,11Z,14Z)/18:2(9Z,12Z)) [Mitochondrial Outer Membrane] => PA(20:4(5Z,8Z,11Z,14Z)/18:2(9Z,12Z)) [Mitochondrial Inner Membrane]
5. PA(20:4(5Z,8Z,11Z,14Z)/18:2(9Z,12Z)) + Cytidine triphosphate => CDP-DG(20:4(5Z,8Z,11Z,14Z)/18:2(9Z,12Z)) + Pyrophosphate; catalyst: Phosphatidate cytidylyltransferase 2 (CDS2); EC 2.7.7.41
6. CDP-DG(20:4(5Z,8Z,11Z,14Z)/18:2(9Z,12Z)) + Glycerol 3-phosphate => Cytidine monophosphate + PGP(20:4(5Z,8Z,11Z,14Z)/18:2(9Z,12Z)); catalyst: CDP-diacylglycerol--glycerol-3-phosphate 3-phosphatidyltransferase, mitochondrial (PGS1); EC 2.7.8.5
7. Water + PGP(20:4(5Z,8Z,11Z,14Z)/18:2(9Z,12Z)) => PG(20:4(5Z,8Z,11Z,14Z)/18:2(9Z,12Z)) + Phosphate; catalyst: Protein tyrosine phosphatase, mitochondrial 1 (PTPMT1)
8. PG(20:4(5Z,8Z,11Z,14Z)/18:2(9Z,12Z)) + CDP-DG(22:5(7Z,10Z,13Z,16Z,19Z)/22:5(4Z,7Z,10Z,13Z,16Z)) => Cytidine monophosphate + CL(20:4(5Z,8Z,11Z,14Z)/18:2(9Z,12Z)/22:5(7Z,10Z,13Z,16Z,19Z)/22:5(4Z,7Z,10Z,13Z,16Z)); catalyst: CRLS1 protein (CRLS1)

Linked pathways:
Glycolysis via Dihydroxyacetone phosphate

Proteins:
Glycerol-3-phosphate dehydrogenase [NAD(+)], cytoplasmic (GPD1, Q5EA88); Phosphatidate cytidylyltransferase 2 (CDS2, A0JNC1); Dihydroxyacetone phosphate acyltransferase (GNPAT, A4IF87); CDP-diacylglycerol--glycerol-3-phosphate 3-phosphatidyltransferase, mitochondrial (PGS1, Q2KJ28); CRLS1 protein (CRLS1, A5PJS7); Protein tyrosine phosphatase, mitochondrial 1 (PTPMT1, Q2NKZ7); 1-acyl-sn-glycerol-3-phosphate acyltransferase delta (AGPAT4, Q5E9R2)

Metabolites:
Arachidonyl-CoA; CDP-DG(20:4(5Z,8Z,11Z,14Z)/18:2(9Z,12Z)); CDP-DG(22:5(7Z,10Z,13Z,16Z,19Z)/22:5(4Z,7Z,10Z,13Z,16Z)); CL(20:4(5Z,8Z,11Z,14Z)/18:2(9Z,12Z)/22:5(7Z,10Z,13Z,16Z,19Z)/22:5(4Z,7Z,10Z,13Z,16Z)); Coenzyme A; Cytidine monophosphate; Cytidine triphosphate; Dihydroxyacetone phosphate; Glycerol 3-phosphate; Hydrogen Ion; LPA(20:4(5Z,8Z,11Z,14Z)/0:0); Linoleoyl-CoA; NAD; NADH; PA(20:4(5Z,8Z,11Z,14Z)/18:2(9Z,12Z)); PG(20:4(5Z,8Z,11Z,14Z)/18:2(9Z,12Z)); PGP(20:4(5Z,8Z,11Z,14Z)/18:2(9Z,12Z)); Phosphate; Pyrophosphate; Water

Description:
Cardiolipin (CL) is an important component of the inner mitochondrial membrane where it constitutes about 20% of the total lipid composition. It is essential for the optimal function of numerous enzymes that are involved in mitochondrial energy metabolism. (Wikipedia) Cardiolipin biosynthesis occurs mainly in the mitochondria, but there also exists an alternative synthesis route for CDP-diacylglycerol that takes place in the endoplasmic reticulum. This second route may supplement this pathway. All membrane-localized enzymes are coloured dark green in the image. First, dihydroxyacetone phosphate (or glycerone phosphate) from glycolysis is used by the cytosolic enzyme glycerol-3-phosphate dehydrogenase [NAD(+)] to synthesize sn-glycerol 3-phosphate. Second, the mitochondrial outer membrane enzyme glycerol-3-phosphate acyltransferase esterifies an acyl-group to the sn-1 position of sn-glycerol 3-phosphate to form 1-acyl-sn-glycerol 3-phosphate (lysophosphatidic acid or LPA). Third, the enzyme 1-acyl-sn-glycerol-3-phosphate acyltransferase converts LPA into phosphatidic acid (PA or 1,2-diacyl-sn-glycerol 3-phosphate) by esterifying an acyl-group to the sn-2 position of the glycerol backbone. PA is then transferred to the inner mitochondrial membrane to continue cardiolipin synthesis. Fourth, magnesium-dependent phosphatidate cytidylyltransferase catalyzes the conversion of PA into CDP-diacylglycerol. Fifth, CDP-diacylglycerol--glycerol-3-phosphate 3-phosphatidyltransferase synthesizes phosphatidylglycerophosphate (PGP). Sixth, phosphatidylglycerophosphatase and protein-tyrosine phosphatase dephosphorylates PGP to form phosphatidylglycerol (PG). Last, cardiolipin synthase catalyzes the synthesis of cardiolipin by transferring a phosphatidyl group from a second CDP-diacylglycerol to PG. It requires a divalent metal cation cofactor.